# Metabolic pathways - Uncultured Sphingopyxis sp. UC10 (part 1 of 8)
KEGG pathway sphu01100
Organism: Uncultured Sphingopyxis sp. UC10 (Prokaryotes > Bacteria > Alphaproteobacteria > Sphingopyxis)
Genes are placed on KEGG's reference pathway by orthology. The organism may not use every step.
Class: Pathway map

## Fatty acid biosynthesis, elongation (module M00083, complete in this genome)
(1) Acetyl-[acyl-carrier protein] + Malonyl-[acyl-carrier protein] <=> Acetoacetyl-[acp]. Acetyl-[acyl-carrier protein] + Malonyl-[acyl-carrier protein] <=> Acetoacetyl-[acp] + CO2 + Acyl-carrier protein (R04355, EC 2.3.1.179). Catalysed by 3-oxoacyl-[acyl-carrier-protein] synthase II: fabF (SPPYR_2456).
(2) Acetoacetyl-[acp] <=> (3R)-3-Hydroxybutanoyl-[acyl-carrier protein]. (3R)-3-Hydroxybutanoyl-[acyl-carrier protein] + NADP+ <=> Acetoacetyl-[acp] + NADPH + H+ (R04533, EC 1.1.1.100). Catalysed by 3-oxoacyl-[acyl-carrier protein] reductase: SPPYR_0268, SPPYR_0637, fabG (SPPYR_0895), SPPYR_0945, SPPYR_2956, SPPYR_3075.
(3) (3R)-3-Hydroxybutanoyl-[acyl-carrier protein] <=> But-2-enoyl-[acyl-carrier protein]. (3R)-3-Hydroxybutanoyl-[acyl-carrier protein] <=> But-2-enoyl-[acyl-carrier protein] + H2O (R04428, EC 4.2.1.59). Catalysed by 3-hydroxyacyl-[acyl-carrier-protein] dehydratase: fabZ (SPPYR_0837).
(4) But-2-enoyl-[acyl-carrier protein] <=> Butyryl-[acp]. Butyryl-[acp] + NAD+ <=> But-2-enoyl-[acyl-carrier protein] + NADH + H+ (R04429, EC 1.3.1.9). Catalysed by enoyl-[acyl-carrier protein] reductase I: fabI (SPPYR_2584); enoyl-[acyl-carrier protein] reductase II: SPPYR_0601. Alternatively: Butyryl-[acp] + NADP+ <=> But-2-enoyl-[acyl-carrier protein] + NADPH + H+ (R04430, EC 1.3.1.10). Catalysed by enoyl-[acyl-carrier protein] reductase I: fabI.
(5) Butyryl-[acp] + Malonyl-[acyl-carrier protein] <=> 3-Oxohexanoyl-[acp]. Butyryl-[acp] + Malonyl-[acyl-carrier protein] <=> 3-Oxohexanoyl-[acp] + CO2 + Acyl-carrier protein (R04952, EC 2.3.1.179). Catalysed by 3-oxoacyl-[acyl-carrier-protein] synthase II: fabF.
(6) 3-Oxohexanoyl-[acp] <=> (3R)-3-Hydroxyhexanoyl-[acyl-carrier protein]. (3R)-3-Hydroxyhexanoyl-[acyl-carrier protein] + NADP+ <=> 3-Oxohexanoyl-[acp] + NADPH + H+ (R04953, EC 1.1.1.100). Catalysed by 3-oxoacyl-[acyl-carrier protein] reductase: SPPYR_0268, SPPYR_0637, fabG, SPPYR_0945, SPPYR_2956, SPPYR_3075.
(7) (3R)-3-Hydroxyhexanoyl-[acyl-carrier protein] <=> trans-Hex-2-enoyl-[acp]. (3R)-3-Hydroxyhexanoyl-[acyl-carrier protein] <=> trans-Hex-2-enoyl-[acp] + H2O (R04954, EC 4.2.1.59). Catalysed by 3-hydroxyacyl-[acyl-carrier-protein] dehydratase: fabZ.
(8) trans-Hex-2-enoyl-[acp] <=> Hexanoyl-[acp]. Hexanoyl-[acp] + NAD+ <=> trans-Hex-2-enoyl-[acp] + NADH + H+ (R04955, EC 1.3.1.9). Catalysed by enoyl-[acyl-carrier protein] reductase I: fabI; enoyl-[acyl-carrier protein] reductase II: SPPYR_0601. Alternatively: Hexanoyl-[acp] + NADP+ <=> trans-Hex-2-enoyl-[acp] + NADPH + H+ (R04956, EC 1.3.1.10). Catalysed by enoyl-[acyl-carrier protein] reductase I: fabI.
(9) Hexanoyl-[acp] + Malonyl-[acyl-carrier protein] <=> 3-Oxooctanoyl-[acp]. Hexanoyl-[acp] + Malonyl-[acyl-carrier protein] <=> 3-Oxooctanoyl-[acp] + CO2 + Acyl-carrier protein (R04957, EC 2.3.1.179). Catalysed by 3-oxoacyl-[acyl-carrier-protein] synthase II: fabF.
(10) 3-Oxooctanoyl-[acp] <=> (3R)-3-Hydroxyoctanoyl-[acyl-carrier protein]. (3R)-3-Hydroxyoctanoyl-[acyl-carrier protein] + NADP+ <=> 3-Oxooctanoyl-[acp] + NADPH + H+ (R04536, EC 1.1.1.100). Catalysed by 3-oxoacyl-[acyl-carrier protein] reductase: SPPYR_0268, SPPYR_0637, fabG, SPPYR_0945, SPPYR_2956, SPPYR_3075.
(11) (3R)-3-Hydroxyoctanoyl-[acyl-carrier protein] <=> trans-Oct-2-enoyl-[acp]. (3R)-3-Hydroxyoctanoyl-[acyl-carrier protein] <=> trans-Oct-2-enoyl-[acp] + H2O (R04537, EC 4.2.1.59). Catalysed by 3-hydroxyacyl-[acyl-carrier-protein] dehydratase: fabZ.
(12) trans-Oct-2-enoyl-[acp] <=> Octanoyl-[acp]. Octanoyl-[acp] + NAD+ <=> trans-Oct-2-enoyl-[acp] + NADH + H+ (R04958, EC 1.3.1.9). Catalysed by enoyl-[acyl-carrier protein] reductase I: fabI; enoyl-[acyl-carrier protein] reductase II: SPPYR_0601. Alternatively: Octanoyl-[acp] + NADP+ <=> trans-Oct-2-enoyl-[acp] + NADPH + H+ (R04959, EC 1.3.1.10). Catalysed by enoyl-[acyl-carrier protein] reductase I: fabI.
(13) Octanoyl-[acp] + Malonyl-[acyl-carrier protein] <=> 3-Oxodecanoyl-[acp]. Octanoyl-[acp] + Malonyl-[acyl-carrier protein] <=> 3-Oxodecanoyl-[acp] + CO2 + Acyl-carrier protein (R04960, EC 2.3.1.179). Catalysed by 3-oxoacyl-[acyl-carrier-protein] synthase II: fabF.
(14) 3-Oxodecanoyl-[acp] <=> (3R)-3-Hydroxydecanoyl-[acyl-carrier protein]. (3R)-3-Hydroxydecanoyl-[acyl-carrier protein] + NADP+ <=> 3-Oxodecanoyl-[acp] + NADPH (R04534, EC 1.1.1.100). Catalysed by 3-oxoacyl-[acyl-carrier protein] reductase: SPPYR_0268, SPPYR_0637, fabG, SPPYR_0945, SPPYR_2956, SPPYR_3075.
(15) (3R)-3-Hydroxydecanoyl-[acyl-carrier protein] <=> trans-Dec-2-enoyl-[acp]. (3R)-3-Hydroxydecanoyl-[acyl-carrier protein] <=> trans-Dec-2-enoyl-[acp] + H2O (R04535, EC 4.2.1.59). Catalysed by 3-hydroxyacyl-[acyl-carrier-protein] dehydratase: fabZ.
(16) trans-Dec-2-enoyl-[acp] <=> Decanoyl-[acp]. Decanoyl-[acp] + NAD+ <=> trans-Dec-2-enoyl-[acp] + NADH + H+ (R04961, EC 1.3.1.9). Catalysed by enoyl-[acyl-carrier protein] reductase I: fabI; enoyl-[acyl-carrier protein] reductase II: SPPYR_0601. Alternatively: Decanoyl-[acp] + NADP+ <=> trans-Dec-2-enoyl-[acp] + NADPH + H+ (R04962, EC 1.3.1.10). Catalysed by enoyl-[acyl-carrier protein] reductase I: fabI.
(17) Decanoyl-[acp] + Malonyl-[acyl-carrier protein] <=> 3-Oxododecanoyl-[acp]. Decanoyl-[acp] + Malonyl-[acyl-carrier protein] <=> 3-Oxododecanoyl-[acp] + CO2 + Acyl-carrier protein (R04963, EC 2.3.1.179). Catalysed by 3-oxoacyl-[acyl-carrier-protein] synthase II: fabF.
(18) 3-Oxododecanoyl-[acp] <=> (3R)-3-Hydroxydodecanoyl-[acyl-carrier protein]. (3R)-3-Hydroxydodecanoyl-[acyl-carrier protein] + NADP+ <=> 3-Oxododecanoyl-[acp] + NADPH + H+ (R04964, EC 1.1.1.100). Catalysed by 3-oxoacyl-[acyl-carrier protein] reductase: SPPYR_0268, SPPYR_0637, fabG, SPPYR_0945, SPPYR_2956, SPPYR_3075.
(19) (3R)-3-Hydroxydodecanoyl-[acyl-carrier protein] <=> trans-Dodec-2-enoyl-[acp]. (3R)-3-Hydroxydodecanoyl-[acyl-carrier protein] <=> trans-Dodec-2-enoyl-[acp] + H2O (R04965, EC 4.2.1.59). Catalysed by 3-hydroxyacyl-[acyl-carrier-protein] dehydratase: fabZ.
(20) trans-Dodec-2-enoyl-[acp] <=> Dodecanoyl-[acyl-carrier protein]. Dodecanoyl-[acyl-carrier protein] + NAD+ <=> trans-Dodec-2-enoyl-[acp] + NADH + H+ (R04724, EC 1.3.1.9). Catalysed by enoyl-[acyl-carrier protein] reductase I: fabI; enoyl-[acyl-carrier protein] reductase II: SPPYR_0601. Alternatively: Dodecanoyl-[acyl-carrier protein] + NADP+ <=> trans-Dodec-2-enoyl-[acp] + NADPH + H+ (R04725, EC 1.3.1.10). Catalysed by enoyl-[acyl-carrier protein] reductase I: fabI.
(21) Dodecanoyl-[acyl-carrier protein] + Malonyl-[acyl-carrier protein] <=> 3-Oxotetradecanoyl-[acp]. Dodecanoyl-[acyl-carrier protein] + Malonyl-[acyl-carrier protein] <=> 3-Oxotetradecanoyl-[acp] + CO2 + Acyl-carrier protein (R04726, EC 2.3.1.179). Catalysed by 3-oxoacyl-[acyl-carrier-protein] synthase II: fabF.
(22) 3-Oxotetradecanoyl-[acp] <=> (3R)-3-Hydroxytetradecanoyl-[acyl-carrier protein]. (3R)-3-Hydroxytetradecanoyl-[acyl-carrier protein] + NADP+ <=> 3-Oxotetradecanoyl-[acp] + NADPH + H+ (R04566, EC 1.1.1.100). Catalysed by 3-oxoacyl-[acyl-carrier protein] reductase: SPPYR_0268, SPPYR_0637, fabG, SPPYR_0945, SPPYR_2956, SPPYR_3075.
(23) (3R)-3-Hydroxytetradecanoyl-[acyl-carrier protein] <=> trans-Tetradec-2-enoyl-[acp]. (3R)-3-Hydroxytetradecanoyl-[acyl-carrier protein] <=> trans-Tetradec-2-enoyl-[acp] + H2O (R04568, EC 4.2.1.59). Catalysed by 3-hydroxyacyl-[acyl-carrier-protein] dehydratase: fabZ.
(24) trans-Tetradec-2-enoyl-[acp] <=> Tetradecanoyl-[acp]. Tetradecanoyl-[acp] + NAD+ <=> trans-Tetradec-2-enoyl-[acp] + NADH + H+ (R04966, EC 1.3.1.9). Catalysed by enoyl-[acyl-carrier protein] reductase I: fabI; enoyl-[acyl-carrier protein] reductase II: SPPYR_0601. Alternatively: Tetradecanoyl-[acp] + NADP+ <=> trans-Tetradec-2-enoyl-[acp] + NADPH + H+ (R04967, EC 1.3.1.10). Catalysed by enoyl-[acyl-carrier protein] reductase I: fabI.
(25) Tetradecanoyl-[acp] + Malonyl-[acyl-carrier protein] <=> 3-Oxohexadecanoyl-[acp]. Tetradecanoyl-[acp] + Malonyl-[acyl-carrier protein] <=> 3-Oxohexadecanoyl-[acp] + CO2 + Acyl-carrier protein (R04968, EC 2.3.1.179). Catalysed by 3-oxoacyl-[acyl-carrier-protein] synthase II: fabF.
(26) 3-Oxohexadecanoyl-[acp] <=> (3R)-3-Hydroxypalmitoyl-[acyl-carrier protein]. (3R)-3-Hydroxypalmitoyl-[acyl-carrier protein] + NADP+ <=> 3-Oxohexadecanoyl-[acp] + NADPH + H+ (R04543, EC 1.1.1.100). Catalysed by 3-oxoacyl-[acyl-carrier protein] reductase: SPPYR_0268, SPPYR_0637, fabG, SPPYR_0945, SPPYR_2956, SPPYR_3075.
(27) (3R)-3-Hydroxypalmitoyl-[acyl-carrier protein] <=> trans-Hexadec-2-enoyl-[acp]. (3R)-3-Hydroxypalmitoyl-[acyl-carrier protein] <=> trans-Hexadec-2-enoyl-[acp] + H2O (R04544, EC 4.2.1.59). Catalysed by 3-hydroxyacyl-[acyl-carrier-protein] dehydratase: fabZ.
(28) trans-Hexadec-2-enoyl-[acp] <=> Hexadecanoyl-[acp]. Hexadecanoyl-[acp] + NAD+ <=> trans-Hexadec-2-enoyl-[acp] + NADH + H+ (R04969, EC 1.3.1.9). Catalysed by enoyl-[acyl-carrier protein] reductase I: fabI; enoyl-[acyl-carrier protein] reductase II: SPPYR_0601. Alternatively: Hexadecanoyl-[acp] + NADP+ <=> trans-Hexadec-2-enoyl-[acp] + NADPH + H+ (R04970, EC 1.3.1.10). Catalysed by enoyl-[acyl-carrier protein] reductase I: fabI.

## beta-Oxidation (module M00087, complete in this genome)
(1) Palmitoyl-CoA <=> trans-Hexadec-2-enoyl-CoA. Palmitoyl-CoA + FAD <=> trans-Hexadec-2-enoyl-CoA + FADH2 (R01279, EC 1.3.8.7, 1.3.8.8). Catalysed by acyl-CoA dehydrogenase: SPPYR_0222, SPPYR_0405, SPPYR_1325, SPPYR_1401, SPPYR_1913, SPPYR_1918, SPPYR_1919, ACADL (SPPYR_3178), SPPYR_3487, SPPYR_3490, SPPYR_3928.
(2) trans-Hexadec-2-enoyl-CoA <=> (S)-3-Hydroxyhexadecanoyl-CoA. (S)-3-Hydroxyhexadecanoyl-CoA <=> trans-Hexadec-2-enoyl-CoA + H2O (R04738, EC 4.2.1.17). Catalysed by enoyl-CoA hydratase: paaF (SPPYR_3500).
(3) (S)-3-Hydroxyhexadecanoyl-CoA <=> 3-Oxopalmitoyl-CoA. (S)-3-Hydroxyhexadecanoyl-CoA + NAD+ <=> 3-Oxopalmitoyl-CoA + NADH + H+ (R04737, EC 1.1.1.35). Catalysed by 3-hydroxyacyl-CoA dehydrogenase: ehhadh (SPPYR_3496).
(4) 3-Oxopalmitoyl-CoA <=> Tetradecanoyl-CoA + Acetyl-CoA. Tetradecanoyl-CoA + Acetyl-CoA <=> CoA + 3-Oxopalmitoyl-CoA (R03991, EC 2.3.1.16). Catalysed by acetyl-CoA acyltransferase: fadA (SPPYR_2800), SPPYR_3177.
(5) Tetradecanoyl-CoA <=> trans-Tetradec-2-enoyl-CoA. Tetradecanoyl-CoA + FAD <=> trans-Tetradec-2-enoyl-CoA + FADH2 (R03990, EC 1.3.8.7, 1.3.8.8). Catalysed by acyl-CoA dehydrogenase: SPPYR_0222, SPPYR_0405, SPPYR_1325, SPPYR_1401, SPPYR_1913, SPPYR_1918, SPPYR_1919, ACADL, SPPYR_3487, SPPYR_3490, SPPYR_3928.
(6) trans-Tetradec-2-enoyl-CoA <=> (S)-3-Hydroxytetradecanoyl-CoA. (S)-3-Hydroxytetradecanoyl-CoA <=> trans-Tetradec-2-enoyl-CoA + H2O (R04740, EC 4.2.1.17). Catalysed by enoyl-CoA hydratase: paaF.
(7) (S)-3-Hydroxytetradecanoyl-CoA <=> 3-Oxotetradecanoyl-CoA. (S)-3-Hydroxytetradecanoyl-CoA + NAD+ <=> 3-Oxotetradecanoyl-CoA + NADH (R04739, EC 1.1.1.35). Catalysed by 3-hydroxyacyl-CoA dehydrogenase: ehhadh.
(8) 3-Oxotetradecanoyl-CoA <=> Lauroyl-CoA + Acetyl-CoA. Lauroyl-CoA + Acetyl-CoA <=> CoA + 3-Oxotetradecanoyl-CoA (R03858, EC 2.3.1.16). Catalysed by acetyl-CoA acyltransferase: fadA, SPPYR_3177.
(9) Lauroyl-CoA <=> 2-trans-Dodecenoyl-CoA. Lauroyl-CoA + FAD <=> 2-trans-Dodecenoyl-CoA + FADH2 (R03857, EC 1.3.8.7, 1.3.8.8). Catalysed by acyl-CoA dehydrogenase: SPPYR_0222, SPPYR_0405, SPPYR_1325, SPPYR_1401, SPPYR_1913, SPPYR_1918, SPPYR_1919, ACADL, SPPYR_3487, SPPYR_3490, SPPYR_3928.
(10) 2-trans-Dodecenoyl-CoA <=> (S)-3-Hydroxydodecanoyl-CoA. (S)-3-Hydroxydodecanoyl-CoA <=> 2-trans-Dodecenoyl-CoA + H2O (R04170, EC 4.2.1.17). Catalysed by enoyl-CoA hydratase: paaF.
(11) (S)-3-Hydroxydodecanoyl-CoA <=> 3-Oxododecanoyl-CoA. (S)-3-Hydroxydodecanoyl-CoA + NAD+ <=> 3-Oxododecanoyl-CoA + NADH + H+ (R04741, EC 1.1.1.35). Catalysed by 3-hydroxyacyl-CoA dehydrogenase: ehhadh.
(12) 3-Oxododecanoyl-CoA <=> Decanoyl-CoA + Acetyl-CoA. Decanoyl-CoA + Acetyl-CoA <=> CoA + 3-Oxododecanoyl-CoA (R04742, EC 2.3.1.16). Catalysed by acetyl-CoA acyltransferase: fadA, SPPYR_3177.
(13) Decanoyl-CoA <=> trans-Dec-2-enoyl-CoA. Decanoyl-CoA + FAD <=> trans-Dec-2-enoyl-CoA + FADH2 (R04754, EC 1.3.8.7, 1.3.8.8). Catalysed by acyl-CoA dehydrogenase: SPPYR_0222, SPPYR_0405, SPPYR_1325, SPPYR_1401, SPPYR_1913, SPPYR_1918, SPPYR_1919, ACADL, SPPYR_3487, SPPYR_3490, SPPYR_3928.
(14) trans-Dec-2-enoyl-CoA <=> (S)-Hydroxydecanoyl-CoA. (S)-Hydroxydecanoyl-CoA <=> trans-Dec-2-enoyl-CoA + H2O (R04744, EC 4.2.1.17). Catalysed by enoyl-CoA hydratase: paaF.
(15) (S)-Hydroxydecanoyl-CoA <=> 3-Oxodecanoyl-CoA. (S)-Hydroxydecanoyl-CoA + NAD+ <=> 3-Oxodecanoyl-CoA + NADH + H+ (R04743, EC 1.1.1.35). Catalysed by 3-hydroxyacyl-CoA dehydrogenase: ehhadh.
(16) 3-Oxodecanoyl-CoA <=> Octanoyl-CoA + Acetyl-CoA. Octanoyl-CoA + Acetyl-CoA <=> CoA + 3-Oxodecanoyl-CoA (R03778, EC 2.3.1.16). Catalysed by acetyl-CoA acyltransferase: fadA, SPPYR_3177.
(17) Octanoyl-CoA <=> trans-Oct-2-enoyl-CoA. Octanoyl-CoA + FAD <=> trans-Oct-2-enoyl-CoA + FADH2 (R03777, EC 1.3.8.7, 1.3.8.8). Catalysed by acyl-CoA dehydrogenase: SPPYR_0222, SPPYR_0405, SPPYR_1325, SPPYR_1401, SPPYR_1913, SPPYR_1918, SPPYR_1919, ACADL, SPPYR_3487, SPPYR_3490, SPPYR_3928.
(18) trans-Oct-2-enoyl-CoA <=> (S)-3-Hydroxyoctanoyl-CoA. (S)-3-Hydroxyoctanoyl-CoA <=> trans-Oct-2-enoyl-CoA + H2O (R04746, EC 4.2.1.17). Catalysed by enoyl-CoA hydratase: paaF.
(19) (S)-3-Hydroxyoctanoyl-CoA <=> 3-Oxooctanoyl-CoA. (S)-3-Hydroxyoctanoyl-CoA + NAD+ <=> 3-Oxooctanoyl-CoA + NADH + H+ (R04745, EC 1.1.1.35). Catalysed by 3-hydroxyacyl-CoA dehydrogenase: ehhadh.
(20) 3-Oxooctanoyl-CoA <=> Hexanoyl-CoA + Acetyl-CoA. Hexanoyl-CoA + Acetyl-CoA <=> CoA + 3-Oxooctanoyl-CoA (R04747, EC 2.3.1.16). Catalysed by acetyl-CoA acyltransferase: fadA, SPPYR_3177.
(21) Hexanoyl-CoA <=> trans-Hex-2-enoyl-CoA. Hexanoyl-CoA + FAD <=> trans-Hex-2-enoyl-CoA + FADH2 (R04751, EC 1.3.8.7, 1.3.8.8). Catalysed by acyl-CoA dehydrogenase: SPPYR_0222, SPPYR_0405, SPPYR_1325, SPPYR_1401, SPPYR_1913, SPPYR_1918, SPPYR_1919, ACADL, SPPYR_3487, SPPYR_3490, SPPYR_3928.
(22) trans-Hex-2-enoyl-CoA <=> (S)-Hydroxyhexanoyl-CoA. (S)-Hydroxyhexanoyl-CoA <=> trans-Hex-2-enoyl-CoA + H2O (R04749, EC 4.2.1.17). Catalysed by enoyl-CoA hydratase: paaF.
(23) (S)-Hydroxyhexanoyl-CoA <=> 3-Oxohexanoyl-CoA. (S)-Hydroxyhexanoyl-CoA + NAD+ <=> 3-Oxohexanoyl-CoA + NADH + H+ (R04748, EC 1.1.1.35). Catalysed by 3-hydroxyacyl-CoA dehydrogenase: ehhadh.
(24) 3-Oxohexanoyl-CoA <=> Butanoyl-CoA + Acetyl-CoA. Acetyl-CoA + Butanoyl-CoA <=> CoA + 3-Oxohexanoyl-CoA (R01177, EC 2.3.1.16, 2.3.1.9). Catalysed by acetyl-CoA C-acetyltransferase: SPPYR_0971, SPPYR_0972, SPPYR_1224, thlA (SPPYR_1388), SPPYR_1403, SPPYR_1454, fadA (SPPYR_1915), fadA, SPPYR_2861, SPPYR_3177, phaA (SPPYR_3582).
(25) Butanoyl-CoA <=> Crotonoyl-CoA. Butanoyl-CoA + FAD <=> FADH2 + Crotonoyl-CoA (R01175, EC 1.3.8.7). Catalysed by acyl-CoA dehydrogenase: SPPYR_0222, SPPYR_0405, SPPYR_1325, SPPYR_1401, SPPYR_1913, SPPYR_1918, SPPYR_1919, ACADL, SPPYR_3487, SPPYR_3490, SPPYR_3928.
(26) Crotonoyl-CoA <=> (S)-3-Hydroxybutanoyl-CoA. (S)-3-Hydroxybutanoyl-CoA <=> Crotonoyl-CoA + H2O (R03026, EC 4.2.1.17). Catalysed by enoyl-CoA hydratase: paaF.
(27) (S)-3-Hydroxybutanoyl-CoA <=> Acetoacetyl-CoA. (S)-3-Hydroxybutanoyl-CoA + NAD+ <=> Acetoacetyl-CoA + NADH + H+ (R01975, EC 1.1.1.35). Catalysed by 3-hydroxyacyl-CoA dehydrogenase: ehhadh.
(28) Acetoacetyl-CoA <=> Acetyl-CoA. 2 Acetyl-CoA <=> CoA + Acetoacetyl-CoA (R00238, EC 2.3.1.16, 2.3.1.9). Catalysed by acetyl-CoA C-acetyltransferase: SPPYR_0971, SPPYR_0972, SPPYR_1224, thlA, SPPYR_1403, SPPYR_1454, fadA, SPPYR_2861, SPPYR_3177, phaA.

## Citrate cycle (TCA cycle, Krebs cycle) (module M00009, complete in this genome)
(1) Acetyl-CoA + Oxaloacetate <=> Citrate. Citrate + CoA <=> Acetyl-CoA + H2O + Oxaloacetate (R00351, EC 2.3.3.1). Catalysed by citrate synthase: gltA (SPPYR_2160).
(2) Citrate <=> Isocitrate. Citrate <=> cis-Aconitate + H2O (R01325, EC 4.2.1.3). Catalysed by aconitate hydratase: acnA (SPPYR_1231), acnA (SPPYR_3123). Then: Isocitrate <=> cis-Aconitate + H2O (R01900, EC 4.2.1.3). Catalysed by aconitate hydratase: acnA. Alternatively: Citrate <=> Isocitrate (R01324, EC 4.2.1.3). Catalysed by aconitate hydratase: acnA.
(3) Isocitrate <=> 2-Oxoglutarate. Isocitrate + NADP+ <=> Oxalosuccinate + NADPH + H+ (R01899, EC 1.1.1.42). Catalysed by isocitrate dehydrogenase: icd (SPPYR_0823). Then: Oxalosuccinate <=> 2-Oxoglutarate + CO2 (R00268, EC 1.1.1.42). Catalysed by isocitrate dehydrogenase: icd. Alternatively: Isocitrate + NADP+ <=> 2-Oxoglutarate + CO2 + NADPH + H+ (R00267, EC 1.1.1.42). Catalysed by isocitrate dehydrogenase: icd.
(4) 2-Oxoglutarate + Enzyme N6-(lipoyl)lysine => [Dihydrolipoyllysine-residue succinyltransferase] S-succinyldihydrolipoyllysine. 2-Oxoglutarate + Thiamin diphosphate <=> 3-Carboxy-1-hydroxypropyl-ThPP + CO2 (R00621, EC 1.2.4.2). Catalysed by 2-oxoglutarate dehydrogenase E1 component: sucA (SPPYR_2754). Then: 3-Carboxy-1-hydroxypropyl-ThPP + Enzyme N6-(lipoyl)lysine <=> [Dihydrolipoyllysine-residue succinyltransferase] S-succinyldihydrolipoyllysine + Thiamin diphosphate (R03316, EC 1.2.4.2). Catalysed by 2-oxoglutarate dehydrogenase E1 component: sucA. Alternatively: 2-Oxoglutarate + Enzyme N6-(lipoyl)lysine <=> [Dihydrolipoyllysine-residue succinyltransferase] S-succinyldihydrolipoyllysine + CO2 (R01700, EC 1.2.4.2). Catalysed by 2-oxoglutarate dehydrogenase E1 component: sucA.
(5) [Dihydrolipoyllysine-residue succinyltransferase] S-succinyldihydrolipoyllysine => Succinyl-CoA + Enzyme N6-(dihydrolipoyl)lysine. Succinyl-CoA + Enzyme N6-(dihydrolipoyl)lysine <=> CoA + [Dihydrolipoyllysine-residue succinyltransferase] S-succinyldihydrolipoyllysine (R02570, EC 2.3.1.61). Catalysed by 2-oxoglutarate dehydrogenase E2 component (dihydrolipoamide succinyltransferase): sucB (SPPYR_2752).
(6) Enzyme N6-(dihydrolipoyl)lysine <=> Enzyme N6-(lipoyl)lysine. Enzyme N6-(dihydrolipoyl)lysine + NAD+ <=> Enzyme N6-(lipoyl)lysine + NADH + H+ (R07618, EC 1.8.1.4). Catalysed by dihydrolipoyl dehydrogenase: lpd (SPPYR_1907), lpd (SPPYR_2751).
* Alternative to steps 4-5: 2-Oxoglutarate <=> Succinyl-CoA. 2 Reduced ferredoxin + Succinyl-CoA + CO2 + 2 H+ <=> 2 Oxidized ferredoxin + 2-Oxoglutarate + CoA (R01197, EC 1.2.7.11, 1.2.7.3). Catalysed by 2-oxoglutarate/2-oxoacid ferredoxin oxidoreductase subunit alpha: korA (SPPYR_1684); 2-oxoglutarate/2-oxoacid ferredoxin oxidoreductase subunit beta: korB (SPPYR_1687).
(7) Succinyl-CoA <=> Succinate. ATP + Succinate + CoA <=> ADP + Orthophosphate + Succinyl-CoA (R00405, EC 6.2.1.5). Catalysed by succinyl-CoA synthetase alpha subunit: sucD (SPPYR_2757); succinyl-CoA synthetase beta subunit: sucC (SPPYR_0216).
(8) Succinate <=> Fumarate. Quinone + Succinate <=> Hydroquinone + Fumarate (R02164, EC 1.3.5.1). Catalysed by succinate dehydrogenase flavoprotein subunit: sdhA (SPPYR_3348); succinate dehydrogenase iron-sulfur subunit: sdhB (SPPYR_2762); succinate dehydrogenase cytochrome b subunit: SPPYR_3350; succinate dehydrogenase membrane anchor subunit: SPPYR_3349.
(9) Fumarate <=> (S)-Malate. (S)-Malate <=> Fumarate + H2O (R01082, EC 4.2.1.2). Catalysed by fumarate hydratase, class I: SPPYR_0203; fumarate hydratase, class II: fumC (SPPYR_3171).
(10) (S)-Malate <=> Oxaloacetate. (S)-Malate + NAD+ <=> Oxaloacetate + NADH + H+ (R00342, EC 1.1.1.37). Catalysed by malate dehydrogenase: mdh (SPPYR_2758).

## Valine/isoleucine biosynthesis, pyruvate => valine / 2-oxobutanoate => isoleucine (module M00019, complete in this genome)
(1) Pyruvate <=> (S)-2-Acetolactate. (S)-2-Acetolactate + CO2 <=> 2 Pyruvate (R00226, EC 2.2.1.6). Catalysed by acetolactate synthase I/II/III large subunit: SPPYR_2602; acetolactate synthase I/III small subunit: ilvH (SPPYR_1118).
(2) (S)-2-Acetolactate <=> 3-Hydroxy-3-methyl-2-oxobutanoic acid (R05071, EC 1.1.1.86). Catalysed by ketol-acid reductoisomerase: ilvC (SPPYR_1117).
(3) 3-Hydroxy-3-methyl-2-oxobutanoic acid => (R)-2,3-Dihydroxy-3-methylbutanoate. (R)-2,3-Dihydroxy-3-methylbutanoate + NADP+ <=> 3-Hydroxy-3-methyl-2-oxobutanoic acid + NADPH + H+ (R04440, EC 1.1.1.86). Catalysed by ketol-acid reductoisomerase: ilvC.
* Alternative to steps 2-3: (S)-2-Acetolactate => (R)-2,3-Dihydroxy-3-methylbutanoate. (R)-2,3-Dihydroxy-3-methylbutanoate + NADP+ <=> (S)-2-Acetolactate + NADPH + H+ (R04439, EC 1.1.1.86). Catalysed by ketol-acid reductoisomerase: ilvC.
(4) (R)-2,3-Dihydroxy-3-methylbutanoate <=> 3-Methyl-2-oxobutanoic acid. (R)-2,3-Dihydroxy-3-methylbutanoate <=> 3-Methyl-2-oxobutanoic acid + H2O (R04441, EC 4.2.1.9). Catalysed by dihydroxy-acid dehydratase: ilvD (SPPYR_0644), ilvD (SPPYR_1850).
(5) 3-Methyl-2-oxobutanoic acid <=> L-Valine. L-Valine + 2-Oxoglutarate <=> 3-Methyl-2-oxobutanoic acid + L-Glutamate (R01214, EC 2.6.1.42). Catalysed by branched-chain amino acid aminotransferase: ilvE (SPPYR_2961).
(6) New starting compound: 2-Oxobutanoate <=> (S)-2-Aceto-2-hydroxybutanoate. Pyruvate + 2-Oxobutanoate <=> (S)-2-Aceto-2-hydroxybutanoate + CO2 (R08648, EC 2.2.1.6). Catalysed by acetolactate synthase I/II/III large subunit: SPPYR_2602; acetolactate synthase I/III small subunit: ilvH.
(7) (S)-2-Aceto-2-hydroxybutanoate <=> (R)-3-Hydroxy-3-methyl-2-oxopentanoate (R05069, EC 1.1.1.86). Catalysed by ketol-acid reductoisomerase: ilvC.
(8) (R)-3-Hydroxy-3-methyl-2-oxopentanoate => (R)-2,3-Dihydroxy-3-methylpentanoate. (R)-2,3-Dihydroxy-3-methylpentanoate + NADP+ <=> (R)-3-Hydroxy-3-methyl-2-oxopentanoate + NADPH + H+ (R05068, EC 1.1.1.86). Catalysed by ketol-acid reductoisomerase: ilvC.
(9) (R)-2,3-Dihydroxy-3-methylpentanoate <=> (S)-3-Methyl-2-oxopentanoic acid. (R)-2,3-Dihydroxy-3-methylpentanoate <=> (S)-3-Methyl-2-oxopentanoic acid + H2O (R05070, EC 4.2.1.9). Catalysed by dihydroxy-acid dehydratase: ilvD.
(10) (S)-3-Methyl-2-oxopentanoic acid <=> L-Isoleucine. L-Isoleucine + 2-Oxoglutarate <=> (S)-3-Methyl-2-oxopentanoic acid + L-Glutamate (R02199, EC 2.6.1.42). Catalysed by branched-chain amino acid aminotransferase: ilvE.

## De novo purine biosynthesis, PRPP + glutamine => IMP (module M00048, complete in this genome)
(1) 5-Phospho-alpha-D-ribose 1-diphosphate + L-Glutamine <=> 5-Phosphoribosylamine. 5-Phosphoribosylamine + Diphosphate + L-Glutamate <=> L-Glutamine + 5-Phospho-alpha-D-ribose 1-diphosphate + H2O (R01072, EC 2.4.2.14). Catalysed by amidophosphoribosyltransferase: purF (SPPYR_1693).
(2) 5-Phosphoribosylamine <=> 5'-Phosphoribosylglycinamide. ATP + 5-Phosphoribosylamine + Glycine <=> ADP + Orthophosphate + 5'-Phosphoribosylglycinamide (R04144, EC 6.3.4.13). Catalysed by phosphoribosylamine---glycine ligase: purD (SPPYR_3458).
(3) 5'-Phosphoribosylglycinamide <=> 5'-Phosphoribosyl-N-formylglycinamide. 10-Formyltetrahydrofolate + 5'-Phosphoribosylglycinamide <=> Tetrahydrofolate + 5'-Phosphoribosyl-N-formylglycinamide (R04325, EC 2.1.2.2). Catalysed by phosphoribosylglycinamide formyltransferase 1: SPPYR_1003, SPPYR_1004.
(4) 5'-Phosphoribosyl-N-formylglycinamide <=> 2-(Formamido)-N1-(5'-phosphoribosyl)acetamidine. ATP + 5'-Phosphoribosyl-N-formylglycinamide + L-Glutamine + H2O <=> ADP + Orthophosphate + 2-(Formamido)-N1-(5'-phosphoribosyl)acetamidine + L-Glutamate (R04463, EC 6.3.5.3). Catalysed by phosphoribosylformylglycinamidine synthase subunit PurS: SPPYR_0383; phosphoribosylformylglycinamidine synthase subunit PurQ / glutaminase: purQ (SPPYR_0384); phosphoribosylformylglycinamidine synthase subunit PurL: purL (SPPYR_0514).
(5) 2-(Formamido)-N1-(5'-phosphoribosyl)acetamidine <=> Aminoimidazole ribotide. ATP + 2-(Formamido)-N1-(5'-phosphoribosyl)acetamidine <=> ADP + Orthophosphate + Aminoimidazole ribotide (R04208, EC 6.3.3.1). Catalysed by phosphoribosylformylglycinamidine cyclo-ligase: purM (SPPYR_1005).
(6) Aminoimidazole ribotide <=> 5-Carboxyamino-1-(5-phospho-D-ribosyl)imidazole. ATP + Aminoimidazole ribotide + HCO3- <=> ADP + Orthophosphate + 5-Carboxyamino-1-(5-phospho-D-ribosyl)imidazole (R07404, EC 6.3.4.18). Catalysed by 5-(carboxyamino)imidazole ribonucleotide synthase: purK (SPPYR_3842).
(7) 5-Carboxyamino-1-(5-phospho-D-ribosyl)imidazole <=> 1-(5-Phospho-D-ribosyl)-5-amino-4-imidazolecarboxylate (R07405, EC 5.4.99.18). Catalysed by 5-(carboxyamino)imidazole ribonucleotide mutase: purE (SPPYR_3843).
(8) 1-(5-Phospho-D-ribosyl)-5-amino-4-imidazolecarboxylate <=> 1-(5'-Phosphoribosyl)-5-amino-4-(N-succinocarboxamide)-imidazole. ATP + 1-(5-Phospho-D-ribosyl)-5-amino-4-imidazolecarboxylate + L-Aspartate <=> ADP + Orthophosphate + 1-(5'-Phosphoribosyl)-5-amino-4-(N-succinocarboxamide)-imidazole (R04591, EC 6.3.2.6). Catalysed by phosphoribosylaminoimidazole-succinocarboxamide synthase: purC (SPPYR_0320).
(9) 1-(5'-Phosphoribosyl)-5-amino-4-(N-succinocarboxamide)-imidazole <=> 1-(5'-Phosphoribosyl)-5-amino-4-imidazolecarboxamide. 1-(5'-Phosphoribosyl)-5-amino-4-(N-succinocarboxamide)-imidazole <=> Fumarate + 1-(5'-Phosphoribosyl)-5-amino-4-imidazolecarboxamide (R04559, EC 4.3.2.2). Catalysed by adenylosuccinate lyase: purB (SPPYR_1963).
(10) 1-(5'-Phosphoribosyl)-5-amino-4-imidazolecarboxamide <=> 1-(5'-Phosphoribosyl)-5-formamido-4-imidazolecarboxamide. 10-Formyltetrahydrofolate + 1-(5'-Phosphoribosyl)-5-amino-4-imidazolecarboxamide <=> Tetrahydrofolate + 1-(5'-Phosphoribosyl)-5-formamido-4-imidazolecarboxamide (R04560, EC 2.1.2.3). Catalysed by phosphoribosylaminoimidazolecarboxamide formyltransferase / IMP cyclohydrolase: purH (SPPYR_3192).
(11) 1-(5'-Phosphoribosyl)-5-formamido-4-imidazolecarboxamide <=> IMP. IMP + H2O <=> 1-(5'-Phosphoribosyl)-5-formamido-4-imidazolecarboxamide (R01127, EC 3.5.4.10). Catalysed by phosphoribosylaminoimidazolecarboxamide formyltransferase / IMP cyclohydrolase: purH.

## Histidine biosynthesis, PRPP => histidine (module M00026, complete in this genome)
(1) 5-Phospho-alpha-D-ribose 1-diphosphate <=> 1-(5-Phospho-D-ribosyl)-ATP. 1-(5-Phospho-D-ribosyl)-ATP + Diphosphate <=> ATP + 5-Phospho-alpha-D-ribose 1-diphosphate (R01071, EC 2.4.2.17). Catalysed by ATP phosphoribosyltransferase: hisG (SPPYR_2491); ATP phosphoribosyltransferase regulatory subunit: hisZ (SPPYR_2632).
(2) 1-(5-Phospho-D-ribosyl)-ATP <=> Phosphoribosyl-AMP. 1-(5-Phospho-D-ribosyl)-ATP + H2O <=> Phosphoribosyl-AMP + Diphosphate (R04035, EC 3.6.1.31). Catalysed by phosphoribosyl-ATP pyrophosphohydrolase: hisE (SPPYR_3436).
(3) Phosphoribosyl-AMP <=> 5-(5-Phospho-D-ribosylaminoformimino)-1-(5-phosphoribosyl)-imidazole-4-carboxamide. Phosphoribosyl-AMP + H2O <=> 5-(5-Phospho-D-ribosylaminoformimino)-1-(5-phosphoribosyl)-imidazole-4-carboxamide (R04037, EC 3.5.4.19). Catalysed by phosphoribosyl-AMP cyclohydrolase: hisI (SPPYR_1694).
(4) 5-(5-Phospho-D-ribosylaminoformimino)-1-(5-phosphoribosyl)-imidazole-4-carboxamide <=> N-(5'-Phospho-D-1'-ribulosylformimino)-5-amino-1-(5''-phospho-D-ribosyl)-4-imidazolecarboxamide (R04640, EC 5.3.1.16). Catalysed by phosphoribosylformimino-5-aminoimidazole carboxamide ribotide isomerase: hisA (SPPYR_3165).
(5) N-(5'-Phospho-D-1'-ribulosylformimino)-5-amino-1-(5''-phospho-D-ribosyl)-4-imidazolecarboxamide <=> D-erythro-1-(Imidazol-4-yl)glycerol 3-phosphate. N-(5'-Phospho-D-1'-ribulosylformimino)-5-amino-1-(5''-phospho-D-ribosyl)-4-imidazolecarboxamide + L-Glutamine <=> D-erythro-1-(Imidazol-4-yl)glycerol 3-phosphate + 1-(5'-Phosphoribosyl)-5-amino-4-imidazolecarboxamide + L-Glutamate (R04558, EC 4.3.2.10). Catalysed by imidazole glycerol-phosphate synthase subunit HisF: hisF (SPPYR_3164); imidazole glycerol-phosphate synthase subunit HisH: hisH (SPPYR_3166).
(6) D-erythro-1-(Imidazol-4-yl)glycerol 3-phosphate <=> 3-(Imidazol-4-yl)-2-oxopropyl phosphate. D-erythro-1-(Imidazol-4-yl)glycerol 3-phosphate <=> 3-(Imidazol-4-yl)-2-oxopropyl phosphate + H2O (R03457, EC 4.2.1.19). Catalysed by imidazoleglycerol-phosphate dehydratase: hisB (SPPYR_3168).
(7) 3-(Imidazol-4-yl)-2-oxopropyl phosphate <=> L-Histidinol phosphate. L-Histidinol phosphate + 2-Oxoglutarate <=> 3-(Imidazol-4-yl)-2-oxopropyl phosphate + L-Glutamate (R03243, EC 2.6.1.9). Catalysed by histidinol-phosphate aminotransferase: SPPYR_3592.
(8) L-Histidinol phosphate <=> L-Histidinol. L-Histidinol phosphate + H2O <=> L-Histidinol + Orthophosphate (R03013, EC 3.1.3.15). Catalysed by histidinol-phosphatase: SPPYR_3826.
(9) L-Histidinol <=> L-Histidinal. L-Histidinol + NAD+ <=> L-Histidinal + NADH + H+ (R03012, EC 1.1.1.23). Catalysed by histidinol dehydrogenase: hisD (SPPYR_2490).
(10) L-Histidinal <=> L-Histidine. L-Histidinal + H2O + NAD+ <=> L-Histidine + NADH + H+ (R01163, EC 1.1.1.23). Catalysed by histidinol dehydrogenase: hisD.

## Lysine biosynthesis, succinyl-DAP pathway, aspartate => lysine (module M00016, complete in this genome)
(1) L-Aspartate <=> 4-Phospho-L-aspartate. ATP + L-Aspartate <=> ADP + 4-Phospho-L-aspartate (R00480, EC 2.7.2.4). Catalysed by aspartate kinase: lysC (SPPYR_0608), SPPYR_3380.
(2) 4-Phospho-L-aspartate <=> L-Aspartate 4-semialdehyde. L-Aspartate 4-semialdehyde + Orthophosphate + NADP+ <=> 4-Phospho-L-aspartate + NADPH + H+ (R02291, EC 1.2.1.11). Catalysed by aspartate-semialdehyde dehydrogenase: asd (SPPYR_0155).
(3) L-Aspartate 4-semialdehyde <=> (2S,4S)-4-Hydroxy-2,3,4,5-tetrahydrodipicolinate. L-Aspartate 4-semialdehyde + Pyruvate <=> (2S,4S)-4-Hydroxy-2,3,4,5-tetrahydrodipicolinate + H2O (R10147, EC 4.3.3.7). Catalysed by 4-hydroxy-tetrahydrodipicolinate synthase: dapA (SPPYR_1032).
(4) (2S,4S)-4-Hydroxy-2,3,4,5-tetrahydrodipicolinate <=> 2,3,4,5-Tetrahydrodipicolinate. 2,3,4,5-Tetrahydrodipicolinate + NAD+ + H2O <=> (2S,4S)-4-Hydroxy-2,3,4,5-tetrahydrodipicolinate + NADH + H+ (R04198, EC 1.17.1.8). Catalysed by 4-hydroxy-tetrahydrodipicolinate reductase: dapB (SPPYR_3889). Alternatively: 2,3,4,5-Tetrahydrodipicolinate + NADP+ + H2O <=> (2S,4S)-4-Hydroxy-2,3,4,5-tetrahydrodipicolinate + NADPH + H+ (R04199, EC 1.17.1.8). Catalysed by 4-hydroxy-tetrahydrodipicolinate reductase: dapB.
